. (ModelSEED/MicrobiomeNotebooks): Phenylalanine, tyrosine and tryptophan biosynthesis
Organism: Oscillibacter sp. KLE 1728
19 reactions and 10 genes.
The model file names no subsystems; reactions are grouped by the subsystem or pathway that their identifiers have in BiGG, VMH, KEGG or MetaCyc, so a group may be only a fragment of its pathway.

- NADP + Pretyrosine => NADPH + CO2 + L-Tyrosine in the cytosol. L-arogenate:NADP+ oxidoreductase (EC 1.3.1.78, 1.3.1.79), encoded by NMLDCG_05480.
- ATP + Shikimate => ADP + H+ + 3-phosphoshikimate in the cytosol. ATP:shikimate 3-phosphotransferase (EC 2.7.1.71), encoded by NMLDCG_05455 or NMLDCG_08930.
- Phosphoenolpyruvate + 3-phosphoshikimate <=> Phosphate + 5-O--1-Carboxyvinyl-3-phosphoshikimate in the cytosol. Phosphoenolpyruvate:3-phosphoshikimate 5-O-(1-carboxyvinyl)-transferase (EC 2.5.1.19), encoded by NMLDCG_05470.
- 5-O--1-Carboxyvinyl-3-phosphoshikimate => Phosphate + Chorismate in the cytosol. 5-O-(1-Carboxyvinyl)-3-phosphoshikimate phosphate-lyase (chorismate-forming) (EC 4.2.3.5), encoded by NMLDCG_05465.
- Chorismate => Prephenate in the cytosol. Chorismate pyruvatemutase (EC 5.4.99.5), encoded by NMLDCG_05460 or NMLDCG_05460.
- NAD + Prephenate => NADH + CO2 + p-hydroxyphenylpyruvate in the cytosol. Prephenate:NAD+ oxidoreductase(decarboxylating) (EC 1.3.1.12), encoded by NMLDCG_05470.
- H+ + Prephenate => H2O + CO2 + Phenylpyruvate in the cytosol. prephenate hydro-lyase (decarboxylating; phenylpyruvate-forming) (EC 4.2.1.51, 4.2.1.91), encoded by NMLDCG_05460 or NMLDCG_05460.
- NH3 + Chorismate => Anthranilate + H2O + Pyruvate + H+ in the cytosol. chorismate pyruvate-lyase (amino-accepting; anthranilate-forming) (EC 4.1.3.27), no gene assigned.
- Anthranilate + PRPP => PPi + H+ + N-5-phosphoribosyl-anthranilate in the cytosol. N-(5-Phospho-D-ribosyl)anthranilate:pyrophosphate phosphoribosyl-transferase (EC 2.4.2.18), no gene assigned.
- N-5-phosphoribosyl-anthranilate => 1-(2-carboxyphenylamino)-1-deoxyribulose 5-phosphate in the cytosol. N-(5-Phospho-beta-D-ribosyl)anthranilate ketol-isomerase (EC 5.3.1.24), no gene assigned.
- H+ + 1-(2-carboxyphenylamino)-1-deoxyribulose 5-phosphate => Indoleglycerol phosphate + H2O + CO2 in the cytosol. 1-(2-Carboxyphenylamino)-1-deoxy-D-ribulose-5-phosphate carboxy-lyase(cyclizing) (EC 4.1.1.48), no gene assigned.
- NADP + Shikimate <=> NADPH + H+ + 3-Dehydroshikimate in the cytosol. Shikimate:NADP+ 3-oxidoreductase (EC 1.1.1.25, 1.1.1.282), encoded by NMLDCG_05455 or NMLDCG_08950.
- NAD + Shikimate <=> NADH + H+ + 3-Dehydroshikimate in the cytosol. shikimate:NAD+ 3-oxidoreductase (EC 1.1.1.-, 1.1.1.282), encoded by NMLDCG_08950.
- NAD + Quinate <=> NADH + H+ + 5-Dehydroquinate in the cytosol. L-quinate:NAD+ 3-oxidoreductase (EC 1.1.1.24, 1.1.1.282), encoded by NMLDCG_08950.
- 5-Dehydroquinate => H2O + 3-Dehydroshikimate in the cytosol. 3-Dehydroquinate hydro-lyase (EC 4.2.1.10), encoded by NMLDCG_05450.
- NADP + Quinate <=> NADPH + H+ + 5-Dehydroquinate in the cytosol. L-quinate:NADP+ 3-oxidoreductase (EC 1.1.1.282), encoded by NMLDCG_08950.
- H2O + Phosphoenolpyruvate + D-Erythrose4-phosphate => Phosphate + DAHP in the cytosol. Phosphoenolpyruvate:D-erythrose-4-phosphate C-(1-carboxyvinyl)transferase (phosphate hydrolysing, 2-carboxy-2-oxoethyl-forming) (EC 2.5.1.54, 4.1.2.15), encoded by NMLDCG_05485.
- DAHP => Phosphate + 5-Dehydroquinate in the cytosol. 2-Dehydro-3-deoxy-D-arabino-heptonate 7-phosphate phosphate-lyase (cyclyzing) (EC 4.2.3.4), encoded by NMLDCG_05475.
- NAD + Pretyrosine => NADH + CO2 + L-Tyrosine in the cytosol. L-arogenate:NAD+ oxidoreductase (EC 1.3.1.43, 1.3.1.79), encoded by NMLDCG_05480.

Genes: NMLDCG_05480, NMLDCG_05455, NMLDCG_08930, NMLDCG_05470, NMLDCG_05475, NMLDCG_05460, NMLDCG_08950, NMLDCG_05465, NMLDCG_05450, NMLDCG_05485